One subsystem of modelPP_PH20 (edkerk/pcSecYeastSpecies), a genome-scale metabolic model of Komagataella phaffii GS115: 6212 reactions and 186 genes (part 14 of 31).
The model file names no subsystems; reactions are grouped by the subsystem or pathway that their identifiers have in BiGG, VMH, KEGG or MetaCyc, so a group may be only a fragment of its pathway.

- PAS_chr2-1_0753_DSB_M8_COP_coated [endoplasmic reticulum] => PAS_chr2-1_0753_DSB_M8_COP_coated [cytoplasm]. PAS_chr2-1_0753_DSB_M8_COPII_common_ERGLA_Sec12p_Sar1p_Sec23p_Sec24p_Erv29p COPII formation, no gene assigned.
- H2O [cytoplasm] + GTP [cytoplasm] + PAS_chr2-1_0753_DSB_M8_COP_coated [cytoplasm] => H+ [cytoplasm] + Phosphate [cytoplasm] + GDP [cytoplasm] + PAS_chr2-1_0753_DSB_M8 [Golgi]. PAS_chr2-1_0753_DSB_M8_COPII_common_ERGLA_Ypt1p_Uso1p_bug1p_Bet3p_Bet5p_Trs20p_Trs23p_Trs31p_Trs33p COPII fusion, no gene assigned.
- 2 H2O [cytoplasm] + 2 GTP [cytoplasm] + PAS_chr2-1_0753_DSB_M8_GNG_G4_mature [Golgi] => 2 H+ [cytoplasm] + 2 Phosphate [cytoplasm] + 2 GDP [cytoplasm] + PAS_chr2-1_0753_DSB_M8_GNG_G4_mature_COPI_G1 [cytoplasm]. PAS chr2-1 0753 DSB M8 GNG G4 mature GLER COPI formation Arf1p Gea2p Rer1p Erd2p Cop1p Sec26p Sec27p Sec21p Ret2p Sec28p Ret3p, no gene assigned.
- PAS_chr2-1_0753_DSB_M8_GNG_G4_mature_COPI_G1 [cytoplasm] => PAS_chr2-1_0753_mature [endoplasmic reticulum]. PAS chr2-1 0753 DSB M8 GNG G4 mature GLER COPI uncoating and fission Rer1p Ret2p Cop1p Sec27p Sec21p Bet1p, no gene assigned.
- PAS_chr2-1_0753_mature [endoplasmic reticulum] => PAS_chr2-1_0753_folding [endoplasmic reticulum membrane]. PAS_chr2-1_0753_DSB_M8_GNG_G4_mature_GLER3_final demand, no gene assigned.
- PAS_chr2-1_0753_folding [endoplasmic reticulum membrane] => MM8Ber_no_1_fwd_complex [cytoplasm]. MM8Ber_no_1_fwd_complex_formation, no gene assigned.
- PAS_chr2-1_0756_peptide [cytoplasm] => PAS_chr2-1_0756_peptide [vacuolar membrane]. Importing PAS_chr2-1_0756 into vm, no gene assigned.
- PAS_chr2-1_0756_subunit [vacuolar membrane] => PAS_chr2-1_0756_subunit [cytoplasm]. export PAS_chr2-1_0756 subunit from vm, no gene assigned.
- PAS_chr2-1_0756_subunit [vacuolar membrane] => PAS_chr2-1_0756_subunit [cytoplasm]. export PAS_chr2-1_0756 subunit from vm, no gene assigned.
- 11 H2O [cytoplasm] + 11 ATP [cytoplasm] + PAS_chr2-1_0759_translocate_3 [cytoplasm] => 11 H+ [cytoplasm] + 11 Phosphate [cytoplasm] + 11 ADP [cytoplasm] + PAS_chr2-1_0759 [endoplasmic reticulum]. PAS_chr2-1_0759_Post_translation_PSTA_sec_BIP_NEFS_complex, no gene assigned.
- H2O [cytoplasm] + PAS_chr2-1_0759_translocate_3 [cytoplasm] => PAS_chr2-1_0759 [endoplasmic reticulum] + PAS_chr2-1_0759_sp [endoplasmic reticulum]. PAS_chr2-1_0759_Signal peptidase, no gene assigned.
- PAS_chr2-1_0759_sp [endoplasmic reticulum] => PAS_chr2-1_0759_sp [cytoplasm]. PAS_chr2-1_0759_export sp to cytosol, no gene assigned.
- 8 Ubiquitin_for_Transfer [cytoplasm] + PAS_chr2-1_0759_M9_misf_G5 [endoplasmic reticulum] => 8 Ubiquitin [cytoplasm] + PAS_chr2-1_0759_M9_misf_G6 [cytoplasm]. PAS chr2-1 0759 M9 ERADM sec Sbh1p Sss1p Ssh1p Cdc48p Ubx2p Ufd1p Npl4p complex, no gene assigned.
- PAS_chr2-1_0759_M9_misf_G6 [cytoplasm] => 6 N-Acetyl-D-glucosamine 1-phosphate [cytoplasm] + 21 D-Mannose [endoplasmic reticulum] + PAS_chr2-1_0759_misfolding [cytoplasm]. PAS chr2-1 0759 M9 ERAD sec Dsk2p Rad23p Png1p Uba1p complex, no gene assigned.
- PAS_chr2-1_0759_M8_COP_coated [endoplasmic reticulum] => PAS_chr2-1_0759_M8_COP_coated [cytoplasm]. PAS_chr2-1_0759_M8_COPII_common_ERGLA_Sec12p_Sar1p_Sec23p_Sec24p_Erv29p COPII formation, no gene assigned.
- H2O [cytoplasm] + GTP [cytoplasm] + PAS_chr2-1_0759_M8_COP_coated [cytoplasm] => H+ [cytoplasm] + Phosphate [cytoplasm] + GDP [cytoplasm] + PAS_chr2-1_0759_M8 [Golgi]. PAS_chr2-1_0759_M8_COPII_common_ERGLA_Ypt1p_Uso1p_bug1p_Bet3p_Bet5p_Trs20p_Trs23p_Trs31p_Trs33p COPII fusion, no gene assigned.
- 2 H2O [cytoplasm] + 2 GTP [cytoplasm] + PAS_chr2-1_0759_M8_GNG_G4_mature [Golgi] => 2 H+ [cytoplasm] + 2 Phosphate [cytoplasm] + 2 GDP [cytoplasm] + PAS_chr2-1_0759_M8_GNG_G4_mature_COPI_G1 [cytoplasm]. PAS chr2-1 0759 M8 GNG G4 mature GLER COPI formation Arf1p Gea2p Rer1p Erd2p Cop1p Sec26p Sec27p Sec21p Ret2p Sec28p Ret3p, no gene assigned.
- PAS_chr2-1_0759_M8_GNG_G4_mature_COPI_G1 [cytoplasm] => PAS_chr2-1_0759_mature [endoplasmic reticulum]. PAS chr2-1 0759 M8 GNG G4 mature GLER COPI uncoating and fission Rer1p Ret2p Cop1p Sec27p Sec21p Bet1p, no gene assigned.
- PAS_chr2-1_0759_mature [endoplasmic reticulum] => PAS_chr2-1_0759_folding [endoplasmic reticulum membrane]. PAS_chr2-1_0759_M8_GNG_G4_mature_GLER3_final demand, no gene assigned.
- PAS_chr2-1_0759_folding [endoplasmic reticulum membrane] => BDMT_no_1_fwd_complex [cytoplasm]. BDMT_no_1_fwd_complex_formation, no gene assigned.
- PAS_chr2-1_0760_peptide [cytoplasm] => PAS_chr2-1_0760_peptide [mitochondrion]. Importing PAS_chr2-1_0760 into m, no gene assigned.
- PAS_chr2-1_0760_subunit [mitochondrion] => PAS_chr2-1_0760_subunit [cytoplasm]. export PAS_chr2-1_0760 subunit from m, no gene assigned.
- PAS_chr2-1_0760_subunit [mitochondrion] => PAS_chr2-1_0760_subunit [cytoplasm]. export PAS_chr2-1_0760 subunit from m, no gene assigned.
- PAS_chr2-1_0763_peptide [cytoplasm] => PAS_chr2-1_0763_peptide [mitochondrion]. Importing PAS_chr2-1_0763 into m, no gene assigned.
- PAS_chr2-1_0763_subunit [mitochondrion] => PAS_chr2-1_0763_subunit [cytoplasm]. export PAS_chr2-1_0763 subunit from m, no gene assigned.
- PAS_chr2-1_0763_subunit [mitochondrion] => PAS_chr2-1_0763_subunit [cytoplasm]. export PAS_chr2-1_0763 subunit from m, no gene assigned.
- PAS_chr2-1_0776_peptide [cytoplasm] => PAS_chr2-1_0776_peptide [peroxisome]. Importing PAS_chr2-1_0776 into p, no gene assigned.
- PAS_chr2-1_0776_subunit [peroxisome] => PAS_chr2-1_0776_subunit [cytoplasm]. export PAS_chr2-1_0776 subunit from p, no gene assigned.
- PAS_chr2-1_0776_subunit [peroxisome] => PAS_chr2-1_0776_subunit [cytoplasm]. export PAS_chr2-1_0776 subunit from p, no gene assigned.
- H2O [cytoplasm] + PAS_chr2-1_0778_translocate_3 [cytoplasm] => PAS_chr2-1_0778 [endoplasmic reticulum] + PAS_chr2-1_0778_sp [endoplasmic reticulum]. PAS_chr2-1_0778 Signal peptidase, no gene assigned.
- PAS_chr2-1_0778_sp [endoplasmic reticulum] => PAS_chr2-1_0778_sp [cytoplasm]. PAS_chr2-1_0778_export sp to cytosol, no gene assigned.
- 8 Ubiquitin_for_Transfer [cytoplasm] + PAS_chr2-1_0778_M9_misf_G5 [endoplasmic reticulum] => 8 Ubiquitin [cytoplasm] + PAS_chr2-1_0778_M9_misf_G6 [cytoplasm]. PAS_chr2-1_0778_M9_Survaliancecplx formation of misfoled protein_Yos9p_Hrd1p_Hrd3p, no gene assigned.
- PAS_chr2-1_0778_M9_misf_G6 [cytoplasm] => 2 N-Acetyl-D-glucosamine 1-phosphate [cytoplasm] + 7 D-Mannose [endoplasmic reticulum] + PAS_chr2-1_0778_misfolding [cytoplasm]. PAS chr2-1 0778 M9 ERAD sec Dsk2p Rad23p Png1p Uba1p complex, no gene assigned.
- PAS_chr2-1_0778_M8_COP_coated [endoplasmic reticulum] => PAS_chr2-1_0778_M8_COP_coated [cytoplasm]. PAS_chr2-1_0778_M8_COPII_common_ERGLA_Sec12p_Sar1p_Sec23p_Sec24p_Erv29p COPII formation, no gene assigned.
- H2O [cytoplasm] + GTP [cytoplasm] + PAS_chr2-1_0778_M8_COP_coated [cytoplasm] => H+ [cytoplasm] + Phosphate [cytoplasm] + GDP [cytoplasm] + PAS_chr2-1_0778_M8 [Golgi]. PAS_chr2-1_0778_M8_COPII_common_ERGLA_Ypt1p_Uso1p_Bet3p_Bet5p_Trs20p_Trs23p_Trs31p_Trs33p COPII fusion, no gene assigned.
- 4 H2O [cytoplasm] + 4 GTP [cytoplasm] + PAS_chr2-1_0778_M8_GNG_G4_mature [Golgi] => 4 H+ [cytoplasm] + 4 Phosphate [cytoplasm] + 4 GDP [cytoplasm] + PAS_chr2-1_0778_M8_GNG_G4_mature_CPY_G1 [vacuole]. PAS chr2-1 0778 M8 GNG G4 mature CPYI Gga1p Gga2p Arf1p Apl4p Apl2p Apm1p Aps1p Chc1p Clc1p Pep12p Vps45p Vps5p Swa2p, no gene assigned.
- H2O [cytoplasm] + ATP [cytoplasm] + PAS_chr2-1_0778_M8_GNG_G4_mature_CPY_G1 [vacuole] => H+ [cytoplasm] + Phosphate [cytoplasm] + ADP [cytoplasm] + PAS_chr2-1_0778_folding [vacuole]. PAS chr2-1 0778 M8 GNG G4 mature CPYII Vps4p Vps27p Apl6p Aps3p Apm3p Apl5p Vam3p, no gene assigned.
- PAS_chr2-1_0778_folding [vacuole] => MG2er_no_1_fwd_complex [cytoplasm]. MG2er_no_1_fwd_complex_formation, no gene assigned.
- PAS_chr2-1_0778_folding [vacuole] => MG3er_no_1_fwd_complex [cytoplasm]. MG3er_no_1_fwd_complex_formation, no gene assigned.
- PAS_chr2-1_0778_folding [vacuole] => sec_Rot2p_complex [endoplasmic reticulum membrane]. sec_Rot2p_complex_formation, no gene assigned.
- PAS_chr2-1_0786_peptide [cytoplasm] => PAS_chr2-1_0786_peptide [mitochondrion]. Importing PAS_chr2-1_0786 into m, no gene assigned.
- PAS_chr2-1_0786_subunit [mitochondrion] => PAS_chr2-1_0786_subunit [cytoplasm]. export PAS_chr2-1_0786 subunit from m, no gene assigned.
- PAS_chr2-1_0786_subunit [mitochondrion] => PAS_chr2-1_0786_subunit [cytoplasm]. export PAS_chr2-1_0786 subunit from m, no gene assigned.
- H2O [cytoplasm] + PAS_chr2-1_0787_translocate_3 [cytoplasm] => PAS_chr2-1_0787 [endoplasmic reticulum] + PAS_chr2-1_0787_sp [endoplasmic reticulum]. PAS_chr2-1_0787 Signal peptidase, no gene assigned.
- PAS_chr2-1_0787_sp [endoplasmic reticulum] => PAS_chr2-1_0787_sp [cytoplasm]. PAS_chr2-1_0787_export sp to cytosol, no gene assigned.
- 8 Ubiquitin_for_Transfer [cytoplasm] + PAS_chr2-1_0787_OG_M1_M9_misf_G5 [endoplasmic reticulum] => 8 Ubiquitin [cytoplasm] + PAS_chr2-1_0787_OG_M1_M9_misf_G6 [cytoplasm]. PAS_chr2-1_0787_OG_M1_M9_Survaliancecplx formation of misfoled protein_Yos9p_Hrd1p_Hrd3p, no gene assigned.
- PAS_chr2-1_0787_OG_M1_M9_misf_G6 [cytoplasm] => 16 N-Acetyl-D-glucosamine 1-phosphate [cytoplasm] + 57 D-Mannose [endoplasmic reticulum] + PAS_chr2-1_0787_misfolding [cytoplasm]. PAS chr2-1 0787 OG M1 M9 ERAD sec Dsk2p Rad23p Png1p Uba1p complex, no gene assigned.
- PAS_chr2-1_0787_OG_M1_M8_COP_coated [endoplasmic reticulum] => PAS_chr2-1_0787_OG_M1_M8_COP_coated [cytoplasm]. PAS_chr2-1_0787_OG_M1_M8_COPII_common_ERGLA_Sec12p_Sar1p_Sec23p_Sec24p_Erv29p COPII formation, no gene assigned.
- H2O [cytoplasm] + GTP [cytoplasm] + PAS_chr2-1_0787_OG_M1_M8_COP_coated [cytoplasm] => H+ [cytoplasm] + Phosphate [cytoplasm] + GDP [cytoplasm] + PAS_chr2-1_0787_OG_M1_M8 [Golgi]. PAS_chr2-1_0787_OG_M1_M8_COPII_common_ERGLA_Ypt1p_Uso1p_bug1p_Bet3p_Bet5p_Trs20p_Trs23p_Trs31p_Trs33p COPII fusion, no gene assigned.
- H2O [cytoplasm] + GTP [cytoplasm] + PAS_chr2-1_0787_OG_M1_M8_GNG_G4_GOG_G1_mature [Golgi] => H+ [cytoplasm] + Phosphate [cytoplasm] + GDP [cytoplasm] + PAS_chr2-1_0787_folding [cell envelope]. PAS chr2-1 0787 OG M1 M8 GNG G4 GOG G1 mature LDSV Arf1p Sec3p Sec5p Sec6p Sec8p Sec10p Sec15p Exo70p Exo84p Sec4p Chc1p Clc1p, no gene assigned.
- PAS_chr2-1_0787_folding [cell envelope] => FEROc_no_1_fwd_complex [cytoplasm]. FEROc_no_1_fwd_complex_formation, no gene assigned.
- 8 H2O [cytoplasm] + 8 ATP [cytoplasm] + PAS_chr2-1_0794_translocate_3 [cytoplasm] => 8 H+ [cytoplasm] + 8 Phosphate [cytoplasm] + 8 ADP [cytoplasm] + PAS_chr2-1_0794 [endoplasmic reticulum]. PAS_chr2-1_0794_Post_translation_PSTA_sec_BIP_NEFS_complex, no gene assigned.
- H2O [cytoplasm] + PAS_chr2-1_0794_translocate_3 [cytoplasm] => PAS_chr2-1_0794 [endoplasmic reticulum] + PAS_chr2-1_0794_sp [endoplasmic reticulum]. PAS_chr2-1_0794_Signal peptidase, no gene assigned.
- PAS_chr2-1_0794_sp [endoplasmic reticulum] => PAS_chr2-1_0794_sp [cytoplasm]. PAS_chr2-1_0794_export sp to cytosol, no gene assigned.
- 8 Ubiquitin_for_Transfer [cytoplasm] + PAS_chr2-1_0794_DSB_misf_G5 [endoplasmic reticulum] => 8 Ubiquitin [cytoplasm] + PAS_chr2-1_0794_DSB_misf_G6 [cytoplasm]. PAS_chr2-1_0794_DSB_Survaliancecplx formation of misfoled protein_Yos9p_Hrd1p_Hrd3p, no gene assigned.
- PAS_chr2-1_0794_DSB_COP_coated [endoplasmic reticulum] => PAS_chr2-1_0794_DSB_COP_coated [cytoplasm]. PAS_chr2-1_0794_DSB_COPII_common_ERGLA_Sec12p_Sar1p_Sec23p_Sec24p_Erv29p COPII formation, no gene assigned.
- H2O [cytoplasm] + GTP [cytoplasm] + PAS_chr2-1_0794_DSB_COP_coated [cytoplasm] => H+ [cytoplasm] + Phosphate [cytoplasm] + GDP [cytoplasm] + PAS_chr2-1_0794_DSB [Golgi]. PAS_chr2-1_0794_DSB_COPII_common_ERGLA_Ypt1p_Uso1p_Bet3p_Bet5p_Trs20p_Trs23p_Trs31p_Trs33p COPII fusion, no gene assigned.
- PAS_chr2-1_0794_DSB_mature [Golgi] => PAS_chr2-1_0794_folding [cytoplasm]. PAS chr2-1 0794 DSB mature transportFromGolgiToOthercompartment, no gene assigned.
- 41 H2O [cytoplasm] + 41 ATP [cytoplasm] + PAS_chr2-1_0807_translocate_3 [cytoplasm] => 41 H+ [cytoplasm] + 41 Phosphate [cytoplasm] + 41 ADP [cytoplasm] + PAS_chr2-1_0807 [endoplasmic reticulum]. PAS_chr2-1_0807_Post_translation_PSTA_sec_BIP_NEFS_complex, no gene assigned.
- H2O [cytoplasm] + PAS_chr2-1_0807_translocate_3 [cytoplasm] => PAS_chr2-1_0807 [endoplasmic reticulum] + PAS_chr2-1_0807_sp [endoplasmic reticulum]. PAS_chr2-1_0807_Signal peptidase, no gene assigned.
- PAS_chr2-1_0807_sp [endoplasmic reticulum] => PAS_chr2-1_0807_sp [cytoplasm]. PAS_chr2-1_0807_export sp to cytosol, no gene assigned.
- 8 Ubiquitin_for_Transfer [cytoplasm] + PAS_chr2-1_0807_M9_misf_G5 [endoplasmic reticulum] => 8 Ubiquitin [cytoplasm] + PAS_chr2-1_0807_M9_misf_G6 [cytoplasm]. PAS_chr2-1_0807_M9_Survaliancecplx formation of misfoled protein_Yos9p_Hrd1p_Hrd3p, no gene assigned.
- PAS_chr2-1_0807_M9_misf_G6 [cytoplasm] => 4 N-Acetyl-D-glucosamine 1-phosphate [cytoplasm] + 14 D-Mannose [endoplasmic reticulum] + PAS_chr2-1_0807_misfolding [cytoplasm]. PAS chr2-1 0807 M9 ERAD sec Dsk2p Rad23p Png1p Uba1p complex, no gene assigned.
- PAS_chr2-1_0807_M8_COP_coated [endoplasmic reticulum] => PAS_chr2-1_0807_M8_COP_coated [cytoplasm]. PAS_chr2-1_0807_M8_COPII_common_ERGLA_Sec12p_Sar1p_Sec23p_Sec24p_Erv29p COPII formation, no gene assigned.
- H2O [cytoplasm] + GTP [cytoplasm] + PAS_chr2-1_0807_M8_COP_coated [cytoplasm] => H+ [cytoplasm] + Phosphate [cytoplasm] + GDP [cytoplasm] + PAS_chr2-1_0807_M8 [Golgi]. PAS_chr2-1_0807_M8_COPII_common_ERGLA_Ypt1p_Uso1p_bug1p_Bet3p_Bet5p_Trs20p_Trs23p_Trs31p_Trs33p COPII fusion, no gene assigned.
- 4 H2O [cytoplasm] + 4 GTP [cytoplasm] + PAS_chr2-1_0807_M8_GNG_G4_mature [Golgi] => 4 H+ [cytoplasm] + 4 Phosphate [cytoplasm] + 4 GDP [cytoplasm] + PAS_chr2-1_0807_folding [vacuolar membrane]. PAS_chr2-1_0807_M8_GNG_G4_mature_Direct vacuol transit pathway_Apl6p_Aps3p_Apm3p_Apl5p_Vam3p_Clc1p_Chc1p_Arf1p_Swa2p_Vps1p, no gene assigned.
- PAS_chr2-1_0807_folding [vacuolar membrane] => NTP1_no_13_fwd_complex [cytoplasm]. NTP1_no_13_fwd_complex_formation, no gene assigned.
- PAS_chr2-1_0813_peptide [cytoplasm] => PAS_chr2-1_0813_peptide [vacuolar membrane]. Importing PAS_chr2-1_0813 into vm, no gene assigned.
- PAS_chr2-1_0813_subunit [vacuolar membrane] => PAS_chr2-1_0813_subunit [cytoplasm]. export PAS_chr2-1_0813 subunit from vm, no gene assigned.
- PAS_chr2-1_0813_subunit [vacuolar membrane] => PAS_chr2-1_0813_subunit [cytoplasm]. export PAS_chr2-1_0813 subunit from vm, no gene assigned.
- 5 H2O [cytoplasm] + 5 ATP [cytoplasm] + PAS_chr2-1_0850_translocate_3 [cytoplasm] => 5 H+ [cytoplasm] + 5 Phosphate [cytoplasm] + 5 ADP [cytoplasm] + PAS_chr2-1_0850 [endoplasmic reticulum]. PAS_chr2-1_0850_Post_translation_PSTA_sec_BIP_NEFS_complex, no gene assigned.
- H2O [cytoplasm] + PAS_chr2-1_0850_translocate_3 [cytoplasm] => PAS_chr2-1_0850 [endoplasmic reticulum] + PAS_chr2-1_0850_sp [endoplasmic reticulum]. PAS_chr2-1_0850_Signal peptidase, no gene assigned.
- PAS_chr2-1_0850_sp [endoplasmic reticulum] => PAS_chr2-1_0850_sp [cytoplasm]. PAS_chr2-1_0850_export sp to cytosol, no gene assigned.
- 8 Ubiquitin_for_Transfer [cytoplasm] + PAS_chr2-1_0850_DSB_misf_G5 [endoplasmic reticulum] => 8 Ubiquitin [cytoplasm] + PAS_chr2-1_0850_DSB_misf_G6 [cytoplasm]. PAS_chr2-1_0850_DSB_Survaliancecplx formation of misfoled protein_Yos9p_Hrd1p_Hrd3p, no gene assigned.
- PAS_chr2-1_0850_DSB_COP_coated [endoplasmic reticulum] => PAS_chr2-1_0850_DSB_COP_coated [cytoplasm]. PAS_chr2-1_0850_DSB_COPII_common_ERGLA_Sec12p_Sar1p_Sec23p_Sec24p_Erv29p COPII formation, no gene assigned.
- H2O [cytoplasm] + GTP [cytoplasm] + PAS_chr2-1_0850_DSB_COP_coated [cytoplasm] => H+ [cytoplasm] + Phosphate [cytoplasm] + GDP [cytoplasm] + PAS_chr2-1_0850_DSB [Golgi]. PAS_chr2-1_0850_DSB_COPII_common_ERGLA_Ypt1p_Uso1p_Bet3p_Bet5p_Trs20p_Trs23p_Trs31p_Trs33p COPII fusion, no gene assigned.
- PAS_chr2-1_0850_DSB_mature [Golgi] => PAS_chr2-1_0850_folding [mitochondrion]. PAS chr2-1 0850 DSB mature transportFromGolgiToOthercompartment, no gene assigned.
- PAS_chr2-1_0850_folding [mitochondrion] + 2 PAS_chr1-1_0322_folding [mitochondrion] + PAS_chr1-4_0313_folding [mitochondrion] + PAS_chr4_0018_folding [mitochondrion] => CYOR_u6m_no_1_fwd_complex [cytoplasm]. CYOR_u6m_no_1_fwd_complex_formation, no gene assigned.
- PAS_chr2-1_0853_peptide [cytoplasm] => PAS_chr2-1_0853_peptide [mitochondrion]. Importing PAS_chr2-1_0853 into m, no gene assigned.
- PAS_chr2-1_0853_subunit [mitochondrion] => PAS_chr2-1_0853_subunit [cytoplasm]. export PAS_chr2-1_0853 subunit from m, no gene assigned.
- PAS_chr2-1_0853_subunit [mitochondrion] => PAS_chr2-1_0853_subunit [cytoplasm]. export PAS_chr2-1_0853 subunit from m, no gene assigned.
- PAS_chr2-1_0856_peptide [cytoplasm] => PAS_chr2-1_0856_peptide [mitochondrion]. Importing PAS_chr2-1_0856 into m, no gene assigned.
- PAS_chr2-1_0856_subunit [mitochondrion] => PAS_chr2-1_0856_subunit [cytoplasm]. export PAS_chr2-1_0856 subunit from m, no gene assigned.
- PAS_chr2-1_0856_subunit [mitochondrion] => PAS_chr2-1_0856_subunit [cytoplasm]. export PAS_chr2-1_0856 subunit from m, no gene assigned.
- PAS_chr2-1_0862_peptide [cytoplasm] => PAS_chr2-1_0862_peptide [mitochondrion]. Importing PAS_chr2-1_0862 into m, no gene assigned.
- PAS_chr2-1_0862_subunit [mitochondrion] => PAS_chr2-1_0862_subunit [cytoplasm]. export PAS_chr2-1_0862 subunit from m, no gene assigned.
- PAS_chr2-1_0862_subunit [mitochondrion] => PAS_chr2-1_0862_subunit [cytoplasm]. export PAS_chr2-1_0862 subunit from m, no gene assigned.
- PAS_chr2-1_0864_peptide [cytoplasm] => PAS_chr2-1_0864_peptide [mitochondrion]. Importing PAS_chr2-1_0864 into m, no gene assigned.
- PAS_chr2-1_0864_subunit [mitochondrion] => PAS_chr2-1_0864_subunit [cytoplasm]. export PAS_chr2-1_0864 subunit from m, no gene assigned.
- PAS_chr2-1_0864_subunit [mitochondrion] => PAS_chr2-1_0864_subunit [cytoplasm]. export PAS_chr2-1_0864 subunit from m, no gene assigned.
- PAS_chr2-1_0868_peptide [cytoplasm] => PAS_chr2-1_0868_peptide [nucleus]. Importing PAS_chr2-1_0868 into n, no gene assigned.
- PAS_chr2-1_0868_subunit [nucleus] => PAS_chr2-1_0868_subunit [cytoplasm]. export PAS_chr2-1_0868 subunit from n, no gene assigned.
- PAS_chr2-1_0868_subunit [nucleus] => PAS_chr2-1_0868_subunit [cytoplasm]. export PAS_chr2-1_0868 subunit from n, no gene assigned.
- 16 H2O [cytoplasm] + 16 ATP [cytoplasm] + PAS_chr2-1_0878_translocate_3 [cytoplasm] => 16 H+ [cytoplasm] + 16 Phosphate [cytoplasm] + 16 ADP [cytoplasm] + PAS_chr2-1_0878 [endoplasmic reticulum]. PAS_chr2-1_0878_Post_translation_PSTA_sec_BIP_NEFS_complex, no gene assigned.
- H2O [cytoplasm] + PAS_chr2-1_0878_translocate_3 [cytoplasm] => PAS_chr2-1_0878 [endoplasmic reticulum] + PAS_chr2-1_0878_sp [endoplasmic reticulum]. PAS_chr2-1_0878_Signal peptidase, no gene assigned.
- PAS_chr2-1_0878_sp [endoplasmic reticulum] => PAS_chr2-1_0878_sp [cytoplasm]. PAS_chr2-1_0878_export sp to cytosol, no gene assigned.
- 8 Ubiquitin_for_Transfer [cytoplasm] + PAS_chr2-1_0878_M9_misf_G5 [endoplasmic reticulum] => 8 Ubiquitin [cytoplasm] + PAS_chr2-1_0878_M9_misf_G6 [cytoplasm]. PAS chr2-1 0878 M9 ERADM sec Sbh1p Sss1p Ssh1p Cdc48p Ubx2p Ufd1p Npl4p complex, no gene assigned.
- PAS_chr2-1_0878_M9_misf_G6 [cytoplasm] => 4 N-Acetyl-D-glucosamine 1-phosphate [cytoplasm] + 14 D-Mannose [endoplasmic reticulum] + PAS_chr2-1_0878_misfolding [cytoplasm]. PAS chr2-1 0878 M9 ERAD sec Dsk2p Rad23p Png1p Uba1p complex, no gene assigned.
- PAS_chr2-1_0878_M8_COP_coated [endoplasmic reticulum] => PAS_chr2-1_0878_M8_COP_coated [cytoplasm]. PAS_chr2-1_0878_M8_COPII_common_ERGLA_Sec12p_Sar1p_Sec23p_Sec24p_Erv29p COPII formation, no gene assigned.
- H2O [cytoplasm] + GTP [cytoplasm] + PAS_chr2-1_0878_M8_COP_coated [cytoplasm] => H+ [cytoplasm] + Phosphate [cytoplasm] + GDP [cytoplasm] + PAS_chr2-1_0878_M8 [Golgi]. PAS_chr2-1_0878_M8_COPII_common_ERGLA_Ypt1p_Uso1p_bug1p_Bet3p_Bet5p_Trs20p_Trs23p_Trs31p_Trs33p COPII fusion, no gene assigned.
- 2 H2O [cytoplasm] + 2 GTP [cytoplasm] + PAS_chr2-1_0878_M8_GNG_G4_mature [Golgi] => 2 H+ [cytoplasm] + 2 Phosphate [cytoplasm] + 2 GDP [cytoplasm] + PAS_chr2-1_0878_M8_GNG_G4_mature_COPI_G1 [cytoplasm]. PAS chr2-1 0878 M8 GNG G4 mature GLER COPI formation Arf1p Gea2p Rer1p Erd2p Cop1p Sec26p Sec27p Sec21p Ret2p Sec28p Ret3p, no gene assigned.
- PAS_chr2-1_0878_M8_GNG_G4_mature_COPI_G1 [cytoplasm] => PAS_chr2-1_0878_mature [endoplasmic reticulum]. PAS chr2-1 0878 M8 GNG G4 mature GLER COPI uncoating and fission Rer1p Ret2p Cop1p Sec27p Sec21p Bet1p, no gene assigned.
- PAS_chr2-1_0878_mature [endoplasmic reticulum] => PAS_chr2-1_0878_folding [endoplasmic reticulum membrane]. PAS_chr2-1_0878_M8_GNG_G4_mature_GLER3_final demand, no gene assigned.
- PAS_chr2-1_0878_folding [endoplasmic reticulum membrane] => PCDAGAT_no_1_fwd_complex [cytoplasm]. PCDAGAT_no_1_fwd_complex_formation, no gene assigned.
- 13 H2O [cytoplasm] + 13 ATP [cytoplasm] + PAS_chr2-2_0009_translocate_3 [cytoplasm] => 13 H+ [cytoplasm] + 13 Phosphate [cytoplasm] + 13 ADP [cytoplasm] + PAS_chr2-2_0009 [endoplasmic reticulum]. PAS_chr2-2_0009_Post_translation_PSTA_sec_BIP_NEFS_complex, no gene assigned.
- H2O [cytoplasm] + PAS_chr2-2_0009_translocate_3 [cytoplasm] => PAS_chr2-2_0009 [endoplasmic reticulum] + PAS_chr2-2_0009_sp [endoplasmic reticulum]. PAS_chr2-2_0009_Signal peptidase, no gene assigned.
- PAS_chr2-2_0009_sp [endoplasmic reticulum] => PAS_chr2-2_0009_sp [cytoplasm]. PAS_chr2-2_0009_export sp to cytosol, no gene assigned.
- 8 Ubiquitin_for_Transfer [cytoplasm] + PAS_chr2-2_0009_misf_G5 [endoplasmic reticulum] => 8 Ubiquitin [cytoplasm] + PAS_chr2-2_0009_misf_G6 [cytoplasm]. PAS_chr2-2_0009_Survaliancecplx formation of misfoled protein_Yos9p_Hrd1p_Hrd3p, no gene assigned.
- PAS_chr2-2_0009_COP_coated [endoplasmic reticulum] => PAS_chr2-2_0009_COP_coated [cytoplasm]. PAS_chr2-2_0009_COPII_common_ERGLA_Sec12p_Sar1p_Sec23p_Sec24p_Erv29p COPII formation, no gene assigned.
- H2O [cytoplasm] + GTP [cytoplasm] + PAS_chr2-2_0009_COP_coated [cytoplasm] => H+ [cytoplasm] + Phosphate [cytoplasm] + GDP [cytoplasm] + PAS_chr2-2_0009 [Golgi]. PAS_chr2-2_0009_COPII_common_ERGLA_Ypt1p_Uso1p_bug1p_Bet3p_Bet5p_Trs20p_Trs23p_Trs31p_Trs33p COPII fusion, no gene assigned.
- H2O [cytoplasm] + GTP [cytoplasm] + PAS_chr2-2_0009_mature [Golgi] => H+ [cytoplasm] + Phosphate [cytoplasm] + GDP [cytoplasm] + PAS_chr2-2_0009_folding [cell envelope]. PAS chr2-2 0009 mature LDSV Arf1p Sec3p Sec5p Sec6p Sec8p Sec10p Sec15p Exo70p Exo84p Sec4p Chc1p Clc1p, no gene assigned.
- PAS_chr2-2_0009_folding [cell envelope] => FE2t_no_2_fwd_complex [cytoplasm]. FE2t_no_2_fwd_complex_formation, no gene assigned.
- 16 H2O [cytoplasm] + 16 ATP [cytoplasm] + PAS_chr2-2_0017_translocate_3 [cytoplasm] => 16 H+ [cytoplasm] + 16 Phosphate [cytoplasm] + 16 ADP [cytoplasm] + PAS_chr2-2_0017 [endoplasmic reticulum]. PAS_chr2-2_0017_Post_translation_PSTA_sec_BIP_NEFS_complex, no gene assigned.
- H2O [cytoplasm] + PAS_chr2-2_0017_translocate_3 [cytoplasm] => PAS_chr2-2_0017 [endoplasmic reticulum] + PAS_chr2-2_0017_sp [endoplasmic reticulum]. PAS_chr2-2_0017_Signal peptidase, no gene assigned.
- PAS_chr2-2_0017_sp [endoplasmic reticulum] => PAS_chr2-2_0017_sp [cytoplasm]. PAS_chr2-2_0017_export sp to cytosol, no gene assigned.
- 8 Ubiquitin_for_Transfer [cytoplasm] + PAS_chr2-2_0017_M9_misf_G5 [endoplasmic reticulum] => 8 Ubiquitin [cytoplasm] + PAS_chr2-2_0017_M9_misf_G6 [cytoplasm]. PAS_chr2-2_0017_M9_Survaliancecplx formation of misfoled protein_Yos9p_Hrd1p_Hrd3p, no gene assigned.
- PAS_chr2-2_0017_M9_misf_G6 [cytoplasm] => 8 N-Acetyl-D-glucosamine 1-phosphate [cytoplasm] + 28 D-Mannose [endoplasmic reticulum] + PAS_chr2-2_0017_misfolding [cytoplasm]. PAS chr2-2 0017 M9 ERAD sec Dsk2p Rad23p Png1p Uba1p complex, no gene assigned.
- PAS_chr2-2_0017_M8_COP_coated [endoplasmic reticulum] => PAS_chr2-2_0017_M8_COP_coated [cytoplasm]. PAS_chr2-2_0017_M8_COPII_common_ERGLA_Sec12p_Sar1p_Sec23p_Sec24p_Erv29p COPII formation, no gene assigned.
- H2O [cytoplasm] + GTP [cytoplasm] + PAS_chr2-2_0017_M8_COP_coated [cytoplasm] => H+ [cytoplasm] + Phosphate [cytoplasm] + GDP [cytoplasm] + PAS_chr2-2_0017_M8 [Golgi]. PAS_chr2-2_0017_M8_COPII_common_ERGLA_Ypt1p_Uso1p_bug1p_Bet3p_Bet5p_Trs20p_Trs23p_Trs31p_Trs33p COPII fusion, no gene assigned.
- 4 H2O [cytoplasm] + 4 GTP [cytoplasm] + PAS_chr2-2_0017_M8_GNG_G4_mature [Golgi] => 4 H+ [cytoplasm] + 4 Phosphate [cytoplasm] + 4 GDP [cytoplasm] + PAS_chr2-2_0017_folding [vacuolar membrane]. PAS_chr2-2_0017_M8_GNG_G4_mature_Direct vacuol transit pathway_Apl6p_Aps3p_Apm3p_Apl5p_Vam3p_Clc1p_Chc1p_Arf1p_Swa2p_Vps1p, no gene assigned.
- PAS_chr2-2_0017_folding [vacuolar membrane] => NDP3_no_2_fwd_complex [cytoplasm]. NDP3_no_2_fwd_complex_formation, no gene assigned.
- 11 H2O [cytoplasm] + 11 ATP [cytoplasm] + PAS_chr2-2_0021_translocate_3 [cytoplasm] => 11 H+ [cytoplasm] + 11 Phosphate [cytoplasm] + 11 ADP [cytoplasm] + PAS_chr2-2_0021 [endoplasmic reticulum]. PAS_chr2-2_0021_Post_translation_PSTA_sec_BIP_NEFS_complex, no gene assigned.
- H2O [cytoplasm] + PAS_chr2-2_0021_translocate_3 [cytoplasm] => PAS_chr2-2_0021 [endoplasmic reticulum] + PAS_chr2-2_0021_sp [endoplasmic reticulum]. PAS_chr2-2_0021_Signal peptidase, no gene assigned.
- PAS_chr2-2_0021_sp [endoplasmic reticulum] => PAS_chr2-2_0021_sp [cytoplasm]. PAS_chr2-2_0021_export sp to cytosol, no gene assigned.
- 8 Ubiquitin_for_Transfer [cytoplasm] + PAS_chr2-2_0021_misf_G5 [endoplasmic reticulum] => 8 Ubiquitin [cytoplasm] + PAS_chr2-2_0021_misf_G6 [cytoplasm]. PAS_chr2-2_0021_Survaliancecplx formation of misfoled protein_Yos9p_Hrd1p_Hrd3p, no gene assigned.
- PAS_chr2-2_0021_COP_coated [endoplasmic reticulum] => PAS_chr2-2_0021_COP_coated [cytoplasm]. PAS_chr2-2_0021_COPII_common_ERGLA_Sec12p_Sar1p_Sec23p_Sec24p_Erv29p COPII formation, no gene assigned.
- H2O [cytoplasm] + GTP [cytoplasm] + PAS_chr2-2_0021_COP_coated [cytoplasm] => H+ [cytoplasm] + Phosphate [cytoplasm] + GDP [cytoplasm] + PAS_chr2-2_0021 [Golgi]. PAS_chr2-2_0021_COPII_common_ERGLA_Ypt1p_Uso1p_Bet3p_Bet5p_Trs20p_Trs23p_Trs31p_Trs33p COPII fusion, no gene assigned.
- PAS_chr2-2_0021_mature [Golgi] => PAS_chr2-2_0021_folding [mitochondrion]. PAS chr2-2 0021 mature transportFromGolgiToOthercompartment, no gene assigned.
- PAS_chr2-2_0021_folding [mitochondrion] => DHORDfum_no_1_fwd_complex [cytoplasm]. DHORDfum_no_1_fwd_complex_formation, no gene assigned.
- PAS_chr2-2_0021_folding [mitochondrion] => DHORD4i_no_1_fwd_complex [cytoplasm]. DHORD4i_no_1_fwd_complex_formation, no gene assigned.
- PAS_chr2-2_0021_folding [mitochondrion] => DHORDi_no_1_fwd_complex [cytoplasm]. DHORDi_no_1_fwd_complex_formation, no gene assigned.
- PAS_chr2-2_0021_folding [mitochondrion] => DHORDm_no_1_fwd_complex [cytoplasm]. DHORDm_no_1_fwd_complex_formation, no gene assigned.
- PAS_chr2-2_0021_folding [mitochondrion] => DHORDm_no_1_rvs_complex [cytoplasm]. DHORDm_no_1_rvs_complex_formation, no gene assigned.
- 4 H2O [cytoplasm] + 4 ATP [cytoplasm] + PAS_chr2-2_0035_translocate_3 [cytoplasm] => 4 H+ [cytoplasm] + 4 Phosphate [cytoplasm] + 4 ADP [cytoplasm] + PAS_chr2-2_0035 [endoplasmic reticulum]. PAS_chr2-2_0035_Post_translation_PSTA_sec_BIP_NEFS_complex, no gene assigned.
- H2O [cytoplasm] + PAS_chr2-2_0035_translocate_3 [cytoplasm] => PAS_chr2-2_0035 [endoplasmic reticulum] + PAS_chr2-2_0035_sp [endoplasmic reticulum]. PAS_chr2-2_0035_Signal peptidase, no gene assigned.
- PAS_chr2-2_0035_sp [endoplasmic reticulum] => PAS_chr2-2_0035_sp [cytoplasm]. PAS_chr2-2_0035_export sp to cytosol, no gene assigned.
- 8 Ubiquitin_for_Transfer [cytoplasm] + PAS_chr2-2_0035_misf_G5 [endoplasmic reticulum] => 8 Ubiquitin [cytoplasm] + PAS_chr2-2_0035_misf_G6 [cytoplasm]. PAS_chr2-2_0035_Survaliancecplx formation of misfoled protein_Yos9p_Hrd1p_Hrd3p, no gene assigned.
- PAS_chr2-2_0035_COP_coated [endoplasmic reticulum] => PAS_chr2-2_0035_COP_coated [cytoplasm]. PAS_chr2-2_0035_COPII_common_ERGLA_Sec12p_Sar1p_Sec23p_Sec24p_Erv29p COPII formation, no gene assigned.
- H2O [cytoplasm] + GTP [cytoplasm] + PAS_chr2-2_0035_COP_coated [cytoplasm] => H+ [cytoplasm] + Phosphate [cytoplasm] + GDP [cytoplasm] + PAS_chr2-2_0035 [Golgi]. PAS_chr2-2_0035_COPII_common_ERGLA_Ypt1p_Uso1p_bug1p_Bet3p_Bet5p_Trs20p_Trs23p_Trs31p_Trs33p COPII fusion, no gene assigned.
- PAS_chr2-2_0035_mature [Golgi] => PAS_chr2-2_0035_folding [mitochondrion]. PAS chr2-2 0035 mature transportFromGolgiToOthercompartment, no gene assigned.
- 15 H2O [cytoplasm] + 15 ATP [cytoplasm] + PAS_chr2-2_0036_translocate_3 [cytoplasm] => 15 H+ [cytoplasm] + 15 Phosphate [cytoplasm] + 15 ADP [cytoplasm] + PAS_chr2-2_0036 [endoplasmic reticulum]. PAS_chr2-2_0036_Post_translation_PSTA_sec_BIP_NEFS_complex, no gene assigned.
- H2O [cytoplasm] + PAS_chr2-2_0036_translocate_3 [cytoplasm] => PAS_chr2-2_0036 [endoplasmic reticulum] + PAS_chr2-2_0036_sp [endoplasmic reticulum]. PAS_chr2-2_0036_Signal peptidase, no gene assigned.
- PAS_chr2-2_0036_sp [endoplasmic reticulum] => PAS_chr2-2_0036_sp [cytoplasm]. PAS_chr2-2_0036_export sp to cytosol, no gene assigned.
- 8 Ubiquitin_for_Transfer [cytoplasm] + PAS_chr2-2_0036_M9_misf_G5 [endoplasmic reticulum] => 8 Ubiquitin [cytoplasm] + PAS_chr2-2_0036_M9_misf_G6 [cytoplasm]. PAS chr2-2 0036 M9 ERADM sec Sbh1p Sss1p Ssh1p Cdc48p Ubx2p Ufd1p Npl4p complex, no gene assigned.
- PAS_chr2-2_0036_M9_misf_G6 [cytoplasm] => 2 N-Acetyl-D-glucosamine 1-phosphate [cytoplasm] + 7 D-Mannose [endoplasmic reticulum] + PAS_chr2-2_0036_misfolding [cytoplasm]. PAS chr2-2 0036 M9 ERAD sec Dsk2p Rad23p Png1p Uba1p complex, no gene assigned.
- PAS_chr2-2_0036_M8_COP_coated [endoplasmic reticulum] => PAS_chr2-2_0036_M8_COP_coated [cytoplasm]. PAS_chr2-2_0036_M8_COPII_common_ERGLA_Sec12p_Sar1p_Sec23p_Sec24p_Erv29p COPII formation, no gene assigned.
- H2O [cytoplasm] + GTP [cytoplasm] + PAS_chr2-2_0036_M8_COP_coated [cytoplasm] => H+ [cytoplasm] + Phosphate [cytoplasm] + GDP [cytoplasm] + PAS_chr2-2_0036_M8 [Golgi]. PAS_chr2-2_0036_M8_COPII_common_ERGLA_Ypt1p_Uso1p_bug1p_Bet3p_Bet5p_Trs20p_Trs23p_Trs31p_Trs33p COPII fusion, no gene assigned.
- 2 H2O [cytoplasm] + 2 GTP [cytoplasm] + PAS_chr2-2_0036_M8_GNG_G4_mature [Golgi] => 2 H+ [cytoplasm] + 2 Phosphate [cytoplasm] + 2 GDP [cytoplasm] + PAS_chr2-2_0036_M8_GNG_G4_mature_COPI_G1 [cytoplasm]. PAS chr2-2 0036 M8 GNG G4 mature GLER COPI formation Arf1p Gea2p Rer1p Erd2p Cop1p Sec26p Sec27p Sec21p Ret2p Sec28p Ret3p, no gene assigned.
- PAS_chr2-2_0036_M8_GNG_G4_mature_COPI_G1 [cytoplasm] => PAS_chr2-2_0036_mature [endoplasmic reticulum]. PAS chr2-2 0036 M8 GNG G4 mature GLER COPI uncoating and fission Rer1p Ret2p Cop1p Sec27p Sec21p Bet1p, no gene assigned.
- PAS_chr2-2_0036_mature [endoplasmic reticulum] => PAS_chr2-2_0036_folding [endoplasmic reticulum membrane]. PAS_chr2-2_0036_M8_GNG_G4_mature_GLER3_final demand, no gene assigned.
- PAS_chr2-2_0036_folding [endoplasmic reticulum membrane] => BMTer_no_6_fwd_complex [cytoplasm]. BMTer_no_6_fwd_complex_formation, no gene assigned.
- PAS_chr2-2_0036_folding [endoplasmic reticulum membrane] => DOLPMT2_no_1_fwd_complex [cytoplasm]. DOLPMT2_no_1_fwd_complex_formation, no gene assigned.
- PAS_chr2-2_0036_folding [endoplasmic reticulum membrane] => DOLPMT4_no_1_fwd_complex [cytoplasm]. DOLPMT4_no_1_fwd_complex_formation, no gene assigned.
- PAS_chr2-2_0036_folding [endoplasmic reticulum membrane] => GPIMTer_no_6_fwd_complex [cytoplasm]. GPIMTer_no_6_fwd_complex_formation, no gene assigned.
- PAS_chr2-2_0036_folding [endoplasmic reticulum membrane] => H5MTer_no_6_fwd_complex [cytoplasm]. H5MTer_no_6_fwd_complex_formation, no gene assigned.
- PAS_chr2-2_0036_folding [endoplasmic reticulum membrane] => H6MTer_no_6_fwd_complex [cytoplasm]. H6MTer_no_6_fwd_complex_formation, no gene assigned.
- PAS_chr2-2_0036_folding [endoplasmic reticulum membrane] => H6MTer_no_6_rvs_complex [cytoplasm]. H6MTer_no_6_rvs_complex_formation, no gene assigned.
- 14 H2O [cytoplasm] + 14 ATP [cytoplasm] + PAS_chr2-2_0039_translocate_3 [cytoplasm] => 14 H+ [cytoplasm] + 14 Phosphate [cytoplasm] + 14 ADP [cytoplasm] + PAS_chr2-2_0039 [endoplasmic reticulum]. PAS_chr2-2_0039_Post_translation_PSTA_sec_BIP_NEFS_complex, no gene assigned.
- H2O [cytoplasm] + PAS_chr2-2_0039_translocate_3 [cytoplasm] => PAS_chr2-2_0039 [endoplasmic reticulum] + PAS_chr2-2_0039_sp [endoplasmic reticulum]. PAS_chr2-2_0039_Signal peptidase, no gene assigned.
- PAS_chr2-2_0039_sp [endoplasmic reticulum] => PAS_chr2-2_0039_sp [cytoplasm]. PAS_chr2-2_0039_export sp to cytosol, no gene assigned.
- 8 Ubiquitin_for_Transfer [cytoplasm] + PAS_chr2-2_0039_M9_misf_G5 [endoplasmic reticulum] => 8 Ubiquitin [cytoplasm] + PAS_chr2-2_0039_M9_misf_G6 [cytoplasm]. PAS chr2-2 0039 M9 ERADM sec Sbh1p Sss1p Ssh1p Cdc48p Ubx2p Ufd1p Npl4p complex, no gene assigned.
- PAS_chr2-2_0039_M9_misf_G6 [cytoplasm] => 2 N-Acetyl-D-glucosamine 1-phosphate [cytoplasm] + 7 D-Mannose [endoplasmic reticulum] + PAS_chr2-2_0039_misfolding [cytoplasm]. PAS chr2-2 0039 M9 ERAD sec Dsk2p Rad23p Png1p Uba1p complex, no gene assigned.
- PAS_chr2-2_0039_M8_COP_coated [endoplasmic reticulum] => PAS_chr2-2_0039_M8_COP_coated [cytoplasm]. PAS_chr2-2_0039_M8_COPII_common_ERGLA_Sec12p_Sar1p_Sec23p_Sec24p_Erv29p COPII formation, no gene assigned.
- H2O [cytoplasm] + GTP [cytoplasm] + PAS_chr2-2_0039_M8_COP_coated [cytoplasm] => H+ [cytoplasm] + Phosphate [cytoplasm] + GDP [cytoplasm] + PAS_chr2-2_0039_M8 [Golgi]. PAS_chr2-2_0039_M8_COPII_common_ERGLA_Ypt1p_Uso1p_bug1p_Bet3p_Bet5p_Trs20p_Trs23p_Trs31p_Trs33p COPII fusion, no gene assigned.
- 2 H2O [cytoplasm] + 2 GTP [cytoplasm] + PAS_chr2-2_0039_M8_GNG_G4_mature [Golgi] => 2 H+ [cytoplasm] + 2 Phosphate [cytoplasm] + 2 GDP [cytoplasm] + PAS_chr2-2_0039_M8_GNG_G4_mature_COPI_G1 [cytoplasm]. PAS chr2-2 0039 M8 GNG G4 mature GLER COPI formation Arf1p Gea2p Rer1p Erd2p Cop1p Sec26p Sec27p Sec21p Ret2p Sec28p Ret3p, no gene assigned.
- PAS_chr2-2_0039_M8_GNG_G4_mature_COPI_G1 [cytoplasm] => PAS_chr2-2_0039_mature [endoplasmic reticulum]. PAS chr2-2 0039 M8 GNG G4 mature GLER COPI uncoating and fission Rer1p Ret2p Cop1p Sec27p Sec21p Bet1p, no gene assigned.
- PAS_chr2-2_0039_mature [endoplasmic reticulum] => PAS_chr2-2_0039_folding [endoplasmic reticulum membrane]. PAS_chr2-2_0039_M8_GNG_G4_mature_GLER3_final demand, no gene assigned.
- PAS_chr2-2_0039_folding [endoplasmic reticulum membrane] => BMTer_no_8_fwd_complex [cytoplasm]. BMTer_no_8_fwd_complex_formation, no gene assigned.
- PAS_chr2-2_0039_folding [endoplasmic reticulum membrane] => GPIMTer_no_7_fwd_complex [cytoplasm]. GPIMTer_no_7_fwd_complex_formation, no gene assigned.
- PAS_chr2-2_0039_folding [endoplasmic reticulum membrane] => H5MTer_no_7_fwd_complex [cytoplasm]. H5MTer_no_7_fwd_complex_formation, no gene assigned.
- PAS_chr2-2_0039_folding [endoplasmic reticulum membrane] => H6MTer_no_8_fwd_complex [cytoplasm]. H6MTer_no_8_fwd_complex_formation, no gene assigned.
- PAS_chr2-2_0039_folding [endoplasmic reticulum membrane] => H6MTer_no_8_rvs_complex [cytoplasm]. H6MTer_no_8_rvs_complex_formation, no gene assigned.
- 11 H2O [cytoplasm] + 11 ATP [cytoplasm] + PAS_chr2-2_0044_translocate_3 [cytoplasm] => 11 H+ [cytoplasm] + 11 Phosphate [cytoplasm] + 11 ADP [cytoplasm] + PAS_chr2-2_0044 [endoplasmic reticulum]. PAS_chr2-2_0044_Post_translation_PSTA_sec_BIP_NEFS_complex, no gene assigned.
- H2O [cytoplasm] + PAS_chr2-2_0044_translocate_3 [cytoplasm] => PAS_chr2-2_0044 [endoplasmic reticulum] + PAS_chr2-2_0044_sp [endoplasmic reticulum]. PAS_chr2-2_0044_Signal peptidase, no gene assigned.
- PAS_chr2-2_0044_sp [endoplasmic reticulum] => PAS_chr2-2_0044_sp [cytoplasm]. PAS_chr2-2_0044_export sp to cytosol, no gene assigned.
- 8 Ubiquitin_for_Transfer [cytoplasm] + PAS_chr2-2_0044_misf_G5 [endoplasmic reticulum] => 8 Ubiquitin [cytoplasm] + PAS_chr2-2_0044_misf_G6 [cytoplasm]. PAS_chr2-2_0044_ERADM_sec_Sbh1p_Sss1p_Ssh1p_Cdc48p_Ubx2p_Ufd1p_Npl4p_complex, no gene assigned.
- PAS_chr2-2_0044_COP_coated [endoplasmic reticulum] => PAS_chr2-2_0044_COP_coated [cytoplasm]. PAS_chr2-2_0044_COPII_common_ERGLA_Sec12p_Sar1p_Sec23p_Sec24p_Erv29p COPII formation, no gene assigned.
- H2O [cytoplasm] + GTP [cytoplasm] + PAS_chr2-2_0044_COP_coated [cytoplasm] => H+ [cytoplasm] + Phosphate [cytoplasm] + GDP [cytoplasm] + PAS_chr2-2_0044 [Golgi]. PAS_chr2-2_0044_COPII_common_ERGLA_Ypt1p_Uso1p_bug1p_Bet3p_Bet5p_Trs20p_Trs23p_Trs31p_Trs33p COPII fusion, no gene assigned.
- 2 H2O [cytoplasm] + 2 GTP [cytoplasm] + PAS_chr2-2_0044_mature [Golgi] => 2 H+ [cytoplasm] + 2 Phosphate [cytoplasm] + 2 GDP [cytoplasm] + PAS_chr2-2_0044_mature_COPI_G1 [cytoplasm]. PAS chr2-2 0044 mature GLER COPI formation Arf1p Gea2p Rer1p Erd2p Cop1p Sec26p Sec27p Sec21p Ret2p Sec28p Ret3p, no gene assigned.
- PAS_chr2-2_0044_mature_COPI_G1 [cytoplasm] => PAS_chr2-2_0044_mature [endoplasmic reticulum]. PAS chr2-2 0044 mature GLER COPI uncoating and fission Rer1p Ret2p Cop1p Sec27p Sec21p Bet1p, no gene assigned.
- PAS_chr2-2_0044_mature [endoplasmic reticulum] => PAS_chr2-2_0044_folding [endoplasmic reticulum membrane]. PAS_chr2-2_0044_mature_GLER3_final demand, no gene assigned.
- PAS_chr2-2_0044_folding [endoplasmic reticulum membrane] => DASYNm_PP_no_1_fwd_complex [cytoplasm]. DASYNm_PP_no_1_fwd_complex_formation, no gene assigned.
- PAS_chr2-2_0044_folding [endoplasmic reticulum membrane] => DASYNm_PP_no_1_rvs_complex [cytoplasm]. DASYNm_PP_no_1_rvs_complex_formation, no gene assigned.
- PAS_chr2-2_0044_folding [endoplasmic reticulum membrane] => DASYN_PP_no_1_fwd_complex [cytoplasm]. DASYN_PP_no_1_fwd_complex_formation, no gene assigned.
- PAS_chr2-2_0044_folding [endoplasmic reticulum membrane] => DASYN_PP_no_1_rvs_complex [cytoplasm]. DASYN_PP_no_1_rvs_complex_formation, no gene assigned.
- 12 H2O [cytoplasm] + 12 ATP [cytoplasm] + PAS_chr2-2_0048_translocate_3 [cytoplasm] => 12 H+ [cytoplasm] + 12 Phosphate [cytoplasm] + 12 ADP [cytoplasm] + PAS_chr2-2_0048 [endoplasmic reticulum]. PAS_chr2-2_0048_Post_translation_PSTA_sec_BIP_NEFS_complex, no gene assigned.

Subsystem: Transport